One subsystem of AGORA2 Streptococcus mutans TCI 51, a genome-scale metabolic model of Streptococcus mutans TCI 51, version 2.01: 7 reactions and 16 genes.

1. (2E,6E)-farnesyl-diphosphate diphosphate-lyase(alpha-farnesene-forming)
   Farnesyl diphosphate ⇌ alpha-Farnesene + Diphosphate  (cytosol)
   Genes: K55_RS0103485 or aroC [WP_002267654.1]

2. Hydroxymethylglutaryl CoA reductase (ir), EC 1.1.1.88
   2 H+ + Hydroxymethylglutaryl-CoA + 2 NADH → CoA + (R)-mevalonate + 2 NAD+  (cytosol)
   Genes: K55_RS0104205 or WP_011074567.1

3. Mevalonate Kinase (ATP) Cytosol
   ATP + (R)-mevalonate → (R)-5-phosphonatomevalonate(3-) + ADP + H+  (cytosol)
   Genes: (K55_RS0100855 or WP_002262028.1) or (K55_RS0108290 or WP_002267139.1)

4. Phosphomevalonate Kinase, Cytosol
   (R)-5-phosphonatomevalonate(3-) + ATP → (R)-5-Diphosphomevalonate + ADP  (cytosol)
   Genes: K55_RS0104185 or WP_002263657.1

5. Diphosphomevalonate Decarboxylase, Cytosol
   (R)-5-Diphosphomevalonate + ATP → ADP + CO2 + Isopentenyl diphosphate + phosphate  (cytosol)
   Genes: (WP_019319385.1 or K55_RS0104180) or WP_002263651.1

6. Isopentenyl-Diphosphate D-Isomerase, EC 5.3.3.2
   Isopentenyl diphosphate ⇌ Dimethylallyl diphosphate  (cytosol)
   Genes: K55_RS0104190

7. Hydroxymethylglutaryl CoA synthase, EC 2.3.3.10
   CoA + H+ + Hydroxymethylglutaryl-CoA ⇌ Acetoacetyl-CoA + Acetyl-CoA + H2O  (cytosol)
   Genes: K55_RS0104210 or WP_002266471.1

Genes: WP_019319385.1, K55_RS0104180, WP_002263651.1, K55_RS0103485, aroC, K55_RS0104205, WP_011074567.1, K55_RS0104210, WP_002266471.1, K55_RS0104190, K55_RS0100855, WP_002262028.1, K55_RS0108290, WP_002267139.1, K55_RS0104185, WP_002263657.1

Subsystem: Squalene and cholesterol synthesis